AGORA 1.03 Clostridium botulinum Bf: Propanoate metabolism
Organism: Clostridium botulinum Bf
8 reactions and 10 genes.

1. 2-Hydroxybutyrate:NAD+ Oxidoreductase, EC 1.1.1.27
   2-Hydroxybutyrate + Nicotinamide adenine dinucleotide ⇌ 2-Oxobutanoate + proton + Nicotinamide adenine dinucleotide - reduced  (cytosol)
   Genes: g.1519.peg.671

2. 2-Oxobutanoate formate lyase, EC 2.3.1, 2.3.1.54
   2-Oxobutanoate + Coenzyme A → Formate + Propanoyl-CoA  (cytosol)
   Genes: g.1519.peg.1685 or g.1519.peg.1165 or g.1519.peg.1693

3. Phosphate acetyltransferase, EC 2.3.1.222, 2.3.1.8
   hydrogenphosphate + Propanoyl-CoA → Coenzyme A + Propanoyl phosphate  (cytosol)
   Genes: g.1519.peg.2942

4. Propionate kinase, EC 2.7.2.15
   ADP + Propanoyl phosphate ⇌ ATP + propionate  (cytosol)
   Genes: g.1519.peg.2577

5. S 2 Methyl 3 oxopropanoyl CoA pyruvate carboxyltransferase
   (S)-methylmalonyl-CoA(5-) + pyruvate ⇌ Oxaloacetate + Propanoyl-CoA  (cytosol)
   Genes: g.1519.peg.1757

6. Malonyl CoA pyruvate carboxytransferase
   Malonyl-CoA + pyruvate ⇌ Acetyl-CoA + Oxaloacetate  (cytosol)
   Genes: g.1519.peg.1757

7. Acetoacetyl Coenzyme A:Acetate Coa-Transferase, EC 6.2.1.16
   acetoacetate + ATP + Coenzyme A → Acetoacetyl-CoA + AMP + Diphosphate  (cytosol)
   Genes: g.1519.peg.736 or g.1519.peg.1401

8. 3-Oxopropanoate:NADP+ oxidoreductase (decarboxylating, CoA-acetylating)
   Coenzyme A + 3-oxopropanoate + Nicotinamide adenine dinucleotide phosphate ⇌ proton + Malonyl-CoA + Nicotinamide adenine dinucleotide phosphate - reduced  (cytosol)
   Genes: g.1519.peg.1765

Genes: g.1519.peg.671, g.1519.peg.736, g.1519.peg.1401, g.1519.peg.1757, g.1519.peg.1765, g.1519.peg.1685, g.1519.peg.1165, g.1519.peg.1693, g.1519.peg.2577, g.1519.peg.2942